SRR9220386.asm1 (Gibbons-Lab/2021_microbiome_course_data): Cofactor and Prosthetic Group Metabolism
Organism: an organism or community that the file does not name
24 reactions and 27 genes.
The model file names no subsystems; reactions are grouped by the subsystem or pathway that their identifiers have in BiGG, VMH, KEGG or MetaCyc, so a group may be only a fragment of its pathway.

reaction | equation | compartment | EC | gene rule | PMID
4-(cytidine 5'-diphospho)-2-C-methyl-D-erythritol kinase | 4-(cytidine 5'-diphospho)-2-C-methyl-D-erythritol + ATP → 2-phospho-4-(cytidine 5'-diphospho)-2-C-methyl-D-erythritol + ADP + H+ | cytosol | - | k141_6_44 | -
Dephospho-CoA kinase | ATP + Dephospho-CoA → ADP + CoA + H+ | cytosol | - | k141_16_81 | -
GTP cyclohydrolase II | GTP + 3 H2O → 2 5 Diamino 6 hydroxy 4 5 phosphoribosylamino pyrimidine + Formate + 2 H+ + Diphosphate | cytosol | - | k141_44_61 | -
ATP:GTP 3'-diphosphotransferase | ATP + GTP → AMP + Guanosine 3'-diphosphate 5'-triphosphate + H+ | cytosol | 2.7.6.5 | k141_0_44 or k141_44_173 | -
Hydroxymethylpyrimidine kinase (ATP) | 4-Amino-5-hydroxymethyl-2-methylpyrimidine + ATP → 4-Amino-2-methyl-5-phosphomethylpyrimidine + ADP + H+ | cytosol | - | k141_9_8 | -
Lipoate-ATP adenylate transferase | ATP + H+ + Lipoate → Lipoyl-AMP + Diphosphate | cytosol | - | k141_36_108 | -
Mevalonate kinase (atp) | ATP + R Mevalonate → R 5 Phosphomevalonate + ADP + H+ | cytosol | - | k141_2_60 | -
N-(1-amino-1-carboxy-2-ethyl)-glutamic acid Synthase | L-Glutamate + O-Phospho-L-serine → N-(1-amino-1-carboxy-2-ethyl)-glutamic acid + Phosphate + H+ | cytosol | - | k141_0_4 | -
DAPAS | H2O + N-(1-amino-1-carboxy-2-ethyl)-glutamic acid + NAD+ → 2,3-diaminopropionate + 2-Oxoglutarate + H+ + NADH | cytosol | - | k141_10_28 | -
NAD kinase | ATP + NAD+ → ADP + NADP+ + H+ | cytosol | - | k141_0_45 | -
Nicotinamide ribonucleotide phosphohydrolase | H2O + NMN → Phosphate + N Ribosylnicotinamide | cytosol | - | k141_44_10 | -
Purine-nucleoside phosphorylase | Phosphate + N Ribosylnicotinamide ⇌ Nicotinamide + Alpha-D-Ribose 1-phosphate + H+ | cytosol | - | k141_42_131 | -
Nucleotide phosphatase | Nicotinate D-ribonucleoside + Phosphate ⇌ Nicotinate + Alpha-D-Ribose 1-phosphate + H+ | cytosol | - | k141_42_131 | -
Pyridoxal kinase | ATP + Pyridoxal → ADP + Pyridoxal 5'-phosphate + H+ | cytosol | - | k141_9_8 | -
Riboflavin kinase | ATP + Riboflavin C17H20N4O6 → ADP + FMN C17H19N4O9P + H+ | cytosol | - | k141_1_132 | -
FMN adenylyltransferase | ATP + FMN C17H19N4O9P + H+ → FAD + Diphosphate | cytosol | - | k141_1_132 | -
Riboflavin synthase | 4-(1-D-Ribitylamino)-5-aminouracil + 3,4-dihydroxy-2-butanone 4-phosphate → 6,7-Dimethyl-8-(1-D-ribityl)lumazine + 2 H2O + Phosphate | cytosol | - | k141_44_60 | -
Staphyloferrin A Mediated Iron Acquisition | Fe2+ + Staphyloferrin A ⇌ Iron bound extracellular staphyloferrin A | extracellular space | - | k141_1_79 and k141_1_80 and k141_1_81 | -
Staphyloferrin B Mediated Iron Acquisition | Fe2+ + Staphyloferrin B ⇌ Iron bound extracellular staphyloferrin B | extracellular space | - | k141_1_79 and k141_1_80 and k141_1_81 | -
Superoxide dismutase | 2 Superoxide anion + 2 H+ → Hydrogen peroxide + O2 | cytosol | - | k141_36_4 | -
O-succinylbenzoate-CoA ligase | ATP + CoA + O-Succinylbenzoate → AMP + Diphosphate + O-Succinylbenzoyl-CoA | cytosol | - | k141_55_186 | -
Hydrogen peroxide reductase (thioredoxin) | Hydrogen peroxide + Reduced thioredoxin → 2 H2O + Oxidized thioredoxin | cytosol | 1.11.1.15, 1.11.1.16 | k141_0_1 or k141_10_41 or (k141_0_1 and k141_10_41) or (k141_55_197 and k141_55_198) or (k141_10_41 and k141_55_197 and k141_55_198) | -
Thiazole phosphate synthesis | ATP + L-Cysteine + 1-deoxy-D-xylulose 5-phosphate + L-Tyrosine → 4-Hydroxy-benzyl alcohol + 4-Methyl-5-(2-phosphoethyl)-thiazole + L-Alanine + AMP + CO2 + H2O + Diphosphate + H+ | cytosol | - | k141_38_10 or k141_44_107 | -
Thiamine diphosphokinase | ATP + Thiamin → AMP + Thiamine diphosphate + H+ | cytosol | - | k141_6_21 | -